One subsystem of SRR9206066.asm1 (Gibbons-Lab/2021_microbiome_course_data), a genome-scale metabolic model of an organism or community that the file does not name: 5 reactions.
The model file names no subsystems; reactions are grouped by the subsystem or pathway that their identifiers have in BiGG, VMH, KEGG or MetaCyc, so a group may be only a fragment of its pathway.

reaction | equation | compartment | EC | gene rule | PMID
Acetamide transport, extracellular | Acetamide [extracellular space] → Acetamide [cytosol] | several | - | - | -
Release of biotin across the basolatral membrane | Biotin [cytosol] ⇌ Biotin [extracellular space] | several | - | - | -
DH23t | 2,3-Dihydroxybenzoate [cytosol] + H+ [cytosol] → 2,3-dihydroxybenzoate [extracellular space] | several | - | - | -
HAMt | Hydroxylamine [extracellular space] → Hydroxylamine [cytosol] | several | - | - | -
IBTOLt | Isobutanol [cytosol] → Isobutanol [extracellular space] | several | - | - | -

Subsystem: Transport of unknown mechanism